# Cardiolipin Biosynthesis CL(i-12:0/a-15:0/a-13:0/i-13:0)[rac] (SMP0591754)

Organism: Rattus norvegicus
Category: Metabolite Pathway / Metabolic
Propagated by homology from SMP0362544

## Description
Cardiolipin (CL) is an important component of the inner mitochondrial membrane where it constitutes about 20% of the total lipid composition. It is essential for the optimal function of numerous enzymes that are involved in mitochondrial energy metabolism (Wikipedia). Cardiolipin biosynthesis occurs mainly in the mitochondria, but there also exists an alternative synthesis route for CDP-diacylglycerol that takes place in the endoplasmic reticulum. This second route may supplement this pathway. All membrane-localized enzymes are coloured dark green in the image. First, dihydroxyacetone phosphate (or glycerone phosphate) from glycolysis is used by the cytosolic enzyme glycerol-3-phosphate dehydrogenase [NAD(+)] to synthesize sn-glycerol 3-phosphate. Second, the mitochondrial outer membrane enzyme glycerol-3-phosphate acyltransferase esterifies an acyl-group to the sn-1 position of sn-glycerol 3-phosphate to form 1-acyl-sn-glycerol 3-phosphate (lysophosphatidic acid or LPA). Third, the enzyme 1-acyl-sn-glycerol-3-phosphate acyltransferase converts LPA into phosphatidic acid (PA or 1,2-diacyl-sn-glycerol 3-phosphate) by esterifying an acyl-group to the sn-2 position of the glycerol backbone. PA is then transferred to the inner mitochondrial membrane to continue cardiolipin synthesis. Fourth, magnesium-dependent phosphatidate cytidylyltransferase catalyzes the conversion of PA into CDP-diacylglycerol. Fifth, CDP-diacylglycerol--glycerol-3-phosphate 3-phosphatidyltransferase synthesizes phosphatidylglycerophosphate (PGP). Sixth, phosphatidylglycerophosphatase and protein-tyrosine phosphatase dephosphorylates PGP to form phosphatidylglycerol (PG). Last, cardiolipin synthase catalyzes the synthesis of cardiolipin by transferring a phosphatidyl group from a second CDP-diacylglycerol to PG. It requires a divalent metal cation cofactor.

## References
PMID 15057822, PMID 22673903, PMID 15489334, PMID 15632090